modelSCE_SOD (edkerk/pcSecYeastSpecies): Reactions with no subsystem (part 93 of 128)
Organism: Saccharomyces cerevisiae S288C
21258 reactions and 874 genes.

- 594 H2O + 297 ATP + 297 GTP + 10 Ala-tRNA(Ala) + 3 Arg-tRNA(Arg) + 3 Asn-tRNA(Asn) + 22 Asp-tRNA(Asp) + 2 Cys-tRNA(Cys) + 8 Gln-tRNA(Gln) + 36 Glu-tRNA(Glu) + 6 Gly-tRNA(Gly) + 7 His-tRNA(His) + 2 Ile-tRNA(Ile) + 11 Leu-tRNA(Leu) + 9 Lys-tRNA(Lys) + 3 Met-tRNA(Met) + 4 Phe-tRNA(Phe) + 3 Pro-tRNA(Pro) + 5 Thr-tRNA(Thr) + Trp-tRNA(Trp) + 4 Tyr-tRNA(Tyr) + 9 Val-tRNA(Val) -> 594 H+ + 594 phosphate + 297 ADP + 297 GDP + 10 tRNA(Ala) + 3 tRNA(Arg) + 3 tRNA(Asn) + 22 tRNA(Asp) + 2 tRNA(Cys) + 8 tRNA(Gln) + 36 tRNA(Glu) + 6 tRNA(Gly) + 7 tRNA(His) + 2 tRNA(Ile) + 11 tRNA(Leu) + 9 tRNA(Lys) + 3 tRNA(Met) + 4 tRNA(Phe) + 3 tRNA(Pro) + 5 tRNA(Thr) + tRNA(Trp) + 4 tRNA(Tyr) + 9 tRNA(Val) + YFR033C_peptide in the cytoplasm. r_YFR033C_peptide_translation, no gene assigned.
- 1930 H2O + 965 ATP + 965 GTP + 29 Ala-tRNA(Ala) + 11 Arg-tRNA(Arg) + 14 Asn-tRNA(Asn) + 35 Asp-tRNA(Asp) + 5 Cys-tRNA(Cys) + 16 Gln-tRNA(Gln) + 27 Glu-tRNA(Glu) + 38 Gly-tRNA(Gly) + 9 His-tRNA(His) + 30 Ile-tRNA(Ile) + 44 Leu-tRNA(Leu) + 40 Lys-tRNA(Lys) + 13 Met-tRNA(Met) + 23 Phe-tRNA(Phe) + 26 Pro-tRNA(Pro) + 44 Ser-tRNA(Ser) + 25 Thr-tRNA(Thr) + 5 Trp-tRNA(Trp) + 15 Tyr-tRNA(Tyr) + 33 Val-tRNA(Val) -> 1930 H+ + 1930 phosphate + 965 ADP + 965 GDP + 29 tRNA(Ala) + 11 tRNA(Arg) + 14 tRNA(Asn) + 35 tRNA(Asp) + 5 tRNA(Cys) + 16 tRNA(Gln) + 27 tRNA(Glu) + 38 tRNA(Gly) + 9 tRNA(His) + 30 tRNA(Ile) + 44 tRNA(Leu) + 40 tRNA(Lys) + 13 tRNA(Met) + 23 tRNA(Phe) + 26 tRNA(Pro) + 44 tRNA(Ser) + 25 tRNA(Thr) + 5 tRNA(Trp) + 15 tRNA(Tyr) + 33 tRNA(Val) + YFR044C_peptide in the cytoplasm. r_YFR044C_peptide_translation, no gene assigned.
- 1186 H2O + 593 ATP + 593 GTP + 22 Ala-tRNA(Ala) + 9 Arg-tRNA(Arg) + 15 Asn-tRNA(Asn) + 18 Asp-tRNA(Asp) + 9 Cys-tRNA(Cys) + 7 Gln-tRNA(Gln) + 19 Glu-tRNA(Glu) + 25 Gly-tRNA(Gly) + 7 His-tRNA(His) + 17 Ile-tRNA(Ile) + 31 Leu-tRNA(Leu) + 21 Lys-tRNA(Lys) + 8 Met-tRNA(Met) + 10 Phe-tRNA(Phe) + 8 Pro-tRNA(Pro) + 23 Ser-tRNA(Ser) + 15 Thr-tRNA(Thr) + 5 Trp-tRNA(Trp) + 8 Tyr-tRNA(Tyr) + 19 Val-tRNA(Val) -> 1186 H+ + 1186 phosphate + 593 ADP + 593 GDP + 22 tRNA(Ala) + 9 tRNA(Arg) + 15 tRNA(Asn) + 18 tRNA(Asp) + 9 tRNA(Cys) + 7 tRNA(Gln) + 19 tRNA(Glu) + 25 tRNA(Gly) + 7 tRNA(His) + 17 tRNA(Ile) + 31 tRNA(Leu) + 21 tRNA(Lys) + 8 tRNA(Met) + 10 tRNA(Phe) + 8 tRNA(Pro) + 23 tRNA(Ser) + 15 tRNA(Thr) + 5 tRNA(Trp) + 8 tRNA(Tyr) + 19 tRNA(Val) + YFR047C_peptide in the cytoplasm. r_YFR047C_peptide_translation, no gene assigned.
- 1946 H2O + 973 ATP + 973 GTP + 32 Ala-tRNA(Ala) + 18 Arg-tRNA(Arg) + 18 Asn-tRNA(Asn) + 36 Asp-tRNA(Asp) + 4 Cys-tRNA(Cys) + 15 Gln-tRNA(Gln) + 35 Glu-tRNA(Glu) + 42 Gly-tRNA(Gly) + 9 His-tRNA(His) + 33 Ile-tRNA(Ile) + 48 Leu-tRNA(Leu) + 39 Lys-tRNA(Lys) + 14 Met-tRNA(Met) + 17 Phe-tRNA(Phe) + 25 Pro-tRNA(Pro) + 24 Ser-tRNA(Ser) + 29 Thr-tRNA(Thr) + 4 Trp-tRNA(Trp) + 16 Tyr-tRNA(Tyr) + 28 Val-tRNA(Val) -> 1946 H+ + 1946 phosphate + 973 ADP + 973 GDP + 32 tRNA(Ala) + 18 tRNA(Arg) + 18 tRNA(Asn) + 36 tRNA(Asp) + 4 tRNA(Cys) + 15 tRNA(Gln) + 35 tRNA(Glu) + 42 tRNA(Gly) + 9 tRNA(His) + 33 tRNA(Ile) + 48 tRNA(Leu) + 39 tRNA(Lys) + 14 tRNA(Met) + 17 tRNA(Phe) + 25 tRNA(Pro) + 24 tRNA(Ser) + 29 tRNA(Thr) + 4 tRNA(Trp) + 16 tRNA(Tyr) + 28 tRNA(Val) + YFR053C_peptide in the cytoplasm. r_YFR053C_peptide_translation, no gene assigned.
- 1366 H2O + 683 ATP + 683 GTP + 25 Ala-tRNA(Ala) + 13 Arg-tRNA(Arg) + 9 Asn-tRNA(Asn) + 21 Asp-tRNA(Asp) + 4 Cys-tRNA(Cys) + 6 Gln-tRNA(Gln) + 20 Glu-tRNA(Glu) + 36 Gly-tRNA(Gly) + 9 His-tRNA(His) + 18 Ile-tRNA(Ile) + 44 Leu-tRNA(Leu) + 21 Lys-tRNA(Lys) + 10 Met-tRNA(Met) + 11 Phe-tRNA(Phe) + 14 Pro-tRNA(Pro) + 24 Ser-tRNA(Ser) + 22 Thr-tRNA(Thr) + 6 Trp-tRNA(Trp) + 9 Tyr-tRNA(Tyr) + 19 Val-tRNA(Val) -> 1366 H+ + 1366 phosphate + 683 ADP + 683 GDP + 25 tRNA(Ala) + 13 tRNA(Arg) + 9 tRNA(Asn) + 21 tRNA(Asp) + 4 tRNA(Cys) + 6 tRNA(Gln) + 20 tRNA(Glu) + 36 tRNA(Gly) + 9 tRNA(His) + 18 tRNA(Ile) + 44 tRNA(Leu) + 21 tRNA(Lys) + 10 tRNA(Met) + 11 tRNA(Phe) + 14 tRNA(Pro) + 24 tRNA(Ser) + 22 tRNA(Thr) + 6 tRNA(Trp) + 9 tRNA(Tyr) + 19 tRNA(Val) + YFR055W_peptide in the cytoplasm. r_YFR055W_peptide_translation, no gene assigned.
- 1402 H2O + 701 ATP + 701 GTP + 27 Ala-tRNA(Ala) + 11 Arg-tRNA(Arg) + 20 Asn-tRNA(Asn) + 28 Asp-tRNA(Asp) + 5 Cys-tRNA(Cys) + 10 Gln-tRNA(Gln) + 13 Glu-tRNA(Glu) + 26 Gly-tRNA(Gly) + 10 His-tRNA(His) + 26 Ile-tRNA(Ile) + 26 Leu-tRNA(Leu) + 26 Lys-tRNA(Lys) + 9 Met-tRNA(Met) + 16 Phe-tRNA(Phe) + 19 Pro-tRNA(Pro) + 15 Ser-tRNA(Ser) + 18 Thr-tRNA(Thr) + 6 Trp-tRNA(Trp) + 10 Tyr-tRNA(Tyr) + 29 Val-tRNA(Val) -> 1402 H+ + 1402 phosphate + 701 ADP + 701 GDP + 27 tRNA(Ala) + 11 tRNA(Arg) + 20 tRNA(Asn) + 28 tRNA(Asp) + 5 tRNA(Cys) + 10 tRNA(Gln) + 13 tRNA(Glu) + 26 tRNA(Gly) + 10 tRNA(His) + 26 tRNA(Ile) + 26 tRNA(Leu) + 26 tRNA(Lys) + 9 tRNA(Met) + 16 tRNA(Phe) + 19 tRNA(Pro) + 15 tRNA(Ser) + 18 tRNA(Thr) + 6 tRNA(Trp) + 10 tRNA(Tyr) + 29 tRNA(Val) + YGL001C_peptide in the cytoplasm. r_YGL001C_peptide_translation, no gene assigned.
- 4698 H2O + 2349 ATP + 2349 GTP + 76 Ala-tRNA(Ala) + 54 Arg-tRNA(Arg) + 73 Asn-tRNA(Asn) + 73 Asp-tRNA(Asp) + 17 Cys-tRNA(Cys) + 43 Gln-tRNA(Gln) + 64 Glu-tRNA(Glu) + 66 Gly-tRNA(Gly) + 13 His-tRNA(His) + 80 Ile-tRNA(Ile) + 119 Leu-tRNA(Leu) + 83 Lys-tRNA(Lys) + 29 Met-tRNA(Met) + 61 Phe-tRNA(Phe) + 39 Pro-tRNA(Pro) + 102 Ser-tRNA(Ser) + 62 Thr-tRNA(Thr) + 11 Trp-tRNA(Trp) + 25 Tyr-tRNA(Tyr) + 84 Val-tRNA(Val) -> 4698 H+ + 4698 phosphate + 2349 ADP + 2349 GDP + 76 tRNA(Ala) + 54 tRNA(Arg) + 73 tRNA(Asn) + 73 tRNA(Asp) + 17 tRNA(Cys) + 43 tRNA(Gln) + 64 tRNA(Glu) + 66 tRNA(Gly) + 13 tRNA(His) + 80 tRNA(Ile) + 119 tRNA(Leu) + 83 tRNA(Lys) + 29 tRNA(Met) + 61 tRNA(Phe) + 39 tRNA(Pro) + 102 tRNA(Ser) + 62 tRNA(Thr) + 11 tRNA(Trp) + 25 tRNA(Tyr) + 84 tRNA(Val) + YGL006W_peptide in the cytoplasm. r_YGL006W_peptide_translation, no gene assigned.
- 3678 H2O + 1839 ATP + 1839 GTP + 90 Ala-tRNA(Ala) + 33 Arg-tRNA(Arg) + 26 Asn-tRNA(Asn) + 59 Asp-tRNA(Asp) + 9 Cys-tRNA(Cys) + 27 Gln-tRNA(Gln) + 54 Glu-tRNA(Glu) + 76 Gly-tRNA(Gly) + 14 His-tRNA(His) + 64 Ile-tRNA(Ile) + 86 Leu-tRNA(Leu) + 48 Lys-tRNA(Lys) + 25 Met-tRNA(Met) + 38 Phe-tRNA(Phe) + 36 Pro-tRNA(Pro) + 59 Ser-tRNA(Ser) + 57 Thr-tRNA(Thr) + 15 Trp-tRNA(Trp) + 22 Tyr-tRNA(Tyr) + 81 Val-tRNA(Val) -> 3678 H+ + 3678 phosphate + 1839 ADP + 1839 GDP + 90 tRNA(Ala) + 33 tRNA(Arg) + 26 tRNA(Asn) + 59 tRNA(Asp) + 9 tRNA(Cys) + 27 tRNA(Gln) + 54 tRNA(Glu) + 76 tRNA(Gly) + 14 tRNA(His) + 64 tRNA(Ile) + 86 tRNA(Leu) + 48 tRNA(Lys) + 25 tRNA(Met) + 38 tRNA(Phe) + 36 tRNA(Pro) + 59 tRNA(Ser) + 57 tRNA(Thr) + 15 tRNA(Trp) + 22 tRNA(Tyr) + 81 tRNA(Val) + YGL008C_peptide in the cytoplasm. r_YGL008C_peptide_translation, no gene assigned.
- 3122 H2O + 1561 ATP + 1561 GTP + 61 Ala-tRNA(Ala) + 33 Arg-tRNA(Arg) + 29 Asn-tRNA(Asn) + 55 Asp-tRNA(Asp) + 11 Cys-tRNA(Cys) + 26 Gln-tRNA(Gln) + 55 Glu-tRNA(Glu) + 63 Gly-tRNA(Gly) + 17 His-tRNA(His) + 55 Ile-tRNA(Ile) + 58 Leu-tRNA(Leu) + 60 Lys-tRNA(Lys) + 16 Met-tRNA(Met) + 33 Phe-tRNA(Phe) + 40 Pro-tRNA(Pro) + 47 Ser-tRNA(Ser) + 48 Thr-tRNA(Thr) + 8 Trp-tRNA(Trp) + 17 Tyr-tRNA(Tyr) + 48 Val-tRNA(Val) -> 3122 H+ + 3122 phosphate + 1561 ADP + 1561 GDP + 61 tRNA(Ala) + 33 tRNA(Arg) + 29 tRNA(Asn) + 55 tRNA(Asp) + 11 tRNA(Cys) + 26 tRNA(Gln) + 55 tRNA(Glu) + 63 tRNA(Gly) + 17 tRNA(His) + 55 tRNA(Ile) + 58 tRNA(Leu) + 60 tRNA(Lys) + 16 tRNA(Met) + 33 tRNA(Phe) + 40 tRNA(Pro) + 47 tRNA(Ser) + 48 tRNA(Thr) + 8 tRNA(Trp) + 17 tRNA(Tyr) + 48 tRNA(Val) + YGL009C_peptide in the cytoplasm. r_YGL009C_peptide_translation, no gene assigned.
- 1898 H2O + 949 ATP + 949 GTP + 24 Ala-tRNA(Ala) + 12 Arg-tRNA(Arg) + 16 Asn-tRNA(Asn) + 15 Asp-tRNA(Asp) + 12 Cys-tRNA(Cys) + 15 Gln-tRNA(Gln) + 17 Glu-tRNA(Glu) + 30 Gly-tRNA(Gly) + 15 His-tRNA(His) + 28 Ile-tRNA(Ile) + 52 Leu-tRNA(Leu) + 30 Lys-tRNA(Lys) + 16 Met-tRNA(Met) + 39 Phe-tRNA(Phe) + 23 Pro-tRNA(Pro) + 16 Ser-tRNA(Ser) + 29 Thr-tRNA(Thr) + 20 Trp-tRNA(Trp) + 38 Tyr-tRNA(Tyr) + 27 Val-tRNA(Val) -> 1898 H+ + 1898 phosphate + 949 ADP + 949 GDP + 24 tRNA(Ala) + 12 tRNA(Arg) + 16 tRNA(Asn) + 15 tRNA(Asp) + 12 tRNA(Cys) + 15 tRNA(Gln) + 17 tRNA(Glu) + 30 tRNA(Gly) + 15 tRNA(His) + 28 tRNA(Ile) + 52 tRNA(Leu) + 30 tRNA(Lys) + 16 tRNA(Met) + 39 tRNA(Phe) + 23 tRNA(Pro) + 16 tRNA(Ser) + 29 tRNA(Thr) + 20 tRNA(Trp) + 38 tRNA(Tyr) + 27 tRNA(Val) + YGL012W_peptide in the cytoplasm. r_YGL012W_peptide_translation, no gene assigned.
- 2018 H2O + 1009 ATP + 1009 GTP + 25 Ala-tRNA(Ala) + 21 Arg-tRNA(Arg) + 25 Asn-tRNA(Asn) + 25 Asp-tRNA(Asp) + 15 Cys-tRNA(Cys) + 12 Gln-tRNA(Gln) + 42 Glu-tRNA(Glu) + 33 Gly-tRNA(Gly) + 12 His-tRNA(His) + 32 Ile-tRNA(Ile) + 42 Leu-tRNA(Leu) + 38 Lys-tRNA(Lys) + 18 Met-tRNA(Met) + 22 Phe-tRNA(Phe) + 25 Pro-tRNA(Pro) + 29 Ser-tRNA(Ser) + 21 Thr-tRNA(Thr) + 7 Trp-tRNA(Trp) + 32 Tyr-tRNA(Tyr) + 28 Val-tRNA(Val) -> 2018 H+ + 2018 phosphate + 1009 ADP + 1009 GDP + 25 tRNA(Ala) + 21 tRNA(Arg) + 25 tRNA(Asn) + 25 tRNA(Asp) + 15 tRNA(Cys) + 12 tRNA(Gln) + 42 tRNA(Glu) + 33 tRNA(Gly) + 12 tRNA(His) + 32 tRNA(Ile) + 42 tRNA(Leu) + 38 tRNA(Lys) + 18 tRNA(Met) + 22 tRNA(Phe) + 25 tRNA(Pro) + 29 tRNA(Ser) + 21 tRNA(Thr) + 7 tRNA(Trp) + 32 tRNA(Tyr) + 28 tRNA(Val) + YGL017W_peptide in the cytoplasm. r_YGL017W_peptide_translation, no gene assigned.
- 2878 H2O + 1439 ATP + 1439 GTP + 59 Ala-tRNA(Ala) + 32 Arg-tRNA(Arg) + 19 Asn-tRNA(Asn) + 38 Asp-tRNA(Asp) + 5 Cys-tRNA(Cys) + 14 Gln-tRNA(Gln) + 24 Glu-tRNA(Glu) + 46 Gly-tRNA(Gly) + 12 His-tRNA(His) + 57 Ile-tRNA(Ile) + 72 Leu-tRNA(Leu) + 32 Lys-tRNA(Lys) + 23 Met-tRNA(Met) + 53 Phe-tRNA(Phe) + 26 Pro-tRNA(Pro) + 51 Ser-tRNA(Ser) + 43 Thr-tRNA(Thr) + 21 Trp-tRNA(Trp) + 37 Tyr-tRNA(Tyr) + 55 Val-tRNA(Val) -> 2878 H+ + 2878 phosphate + 1439 ADP + 1439 GDP + 59 tRNA(Ala) + 32 tRNA(Arg) + 19 tRNA(Asn) + 38 tRNA(Asp) + 5 tRNA(Cys) + 14 tRNA(Gln) + 24 tRNA(Glu) + 46 tRNA(Gly) + 12 tRNA(His) + 57 tRNA(Ile) + 72 tRNA(Leu) + 32 tRNA(Lys) + 23 tRNA(Met) + 53 tRNA(Phe) + 26 tRNA(Pro) + 51 tRNA(Ser) + 43 tRNA(Thr) + 21 tRNA(Trp) + 37 tRNA(Tyr) + 55 tRNA(Val) + YGL022W_peptide in the cytoplasm. r_YGL022W_peptide_translation, no gene assigned.
- 2834 H2O + 1417 ATP + 1417 GTP + 64 Ala-tRNA(Ala) + 28 Arg-tRNA(Arg) + 26 Asn-tRNA(Asn) + 40 Asp-tRNA(Asp) + 7 Cys-tRNA(Cys) + 27 Gln-tRNA(Gln) + 42 Glu-tRNA(Glu) + 66 Gly-tRNA(Gly) + 19 His-tRNA(His) + 34 Ile-tRNA(Ile) + 62 Leu-tRNA(Leu) + 44 Lys-tRNA(Lys) + 12 Met-tRNA(Met) + 32 Phe-tRNA(Phe) + 31 Pro-tRNA(Pro) + 43 Ser-tRNA(Ser) + 46 Thr-tRNA(Thr) + 5 Trp-tRNA(Trp) + 19 Tyr-tRNA(Tyr) + 61 Val-tRNA(Val) -> 2834 H+ + 2834 phosphate + 1417 ADP + 1417 GDP + 64 tRNA(Ala) + 28 tRNA(Arg) + 26 tRNA(Asn) + 40 tRNA(Asp) + 7 tRNA(Cys) + 27 tRNA(Gln) + 42 tRNA(Glu) + 66 tRNA(Gly) + 19 tRNA(His) + 34 tRNA(Ile) + 62 tRNA(Leu) + 44 tRNA(Lys) + 12 tRNA(Met) + 32 tRNA(Phe) + 31 tRNA(Pro) + 43 tRNA(Ser) + 46 tRNA(Thr) + 5 tRNA(Trp) + 19 tRNA(Tyr) + 61 tRNA(Val) + YGL026C_peptide in the cytoplasm. r_YGL026C_peptide_translation, no gene assigned.
- 3338 H2O + 1669 ATP + 1669 GTP + 36 Ala-tRNA(Ala) + 33 Arg-tRNA(Arg) + 48 Asn-tRNA(Asn) + 52 Asp-tRNA(Asp) + 8 Cys-tRNA(Cys) + 32 Gln-tRNA(Gln) + 71 Glu-tRNA(Glu) + 50 Gly-tRNA(Gly) + 18 His-tRNA(His) + 52 Ile-tRNA(Ile) + 78 Leu-tRNA(Leu) + 51 Lys-tRNA(Lys) + 20 Met-tRNA(Met) + 49 Phe-tRNA(Phe) + 37 Pro-tRNA(Pro) + 60 Ser-tRNA(Ser) + 36 Thr-tRNA(Thr) + 19 Trp-tRNA(Trp) + 41 Tyr-tRNA(Tyr) + 43 Val-tRNA(Val) -> 3338 H+ + 3338 phosphate + 1669 ADP + 1669 GDP + 36 tRNA(Ala) + 33 tRNA(Arg) + 48 tRNA(Asn) + 52 tRNA(Asp) + 8 tRNA(Cys) + 32 tRNA(Gln) + 71 tRNA(Glu) + 50 tRNA(Gly) + 18 tRNA(His) + 52 tRNA(Ile) + 78 tRNA(Leu) + 51 tRNA(Lys) + 20 tRNA(Met) + 49 tRNA(Phe) + 37 tRNA(Pro) + 60 tRNA(Ser) + 36 tRNA(Thr) + 19 tRNA(Trp) + 41 tRNA(Tyr) + 43 tRNA(Val) + YGL027C_peptide in the cytoplasm. r_YGL027C_peptide_translation, no gene assigned.
- 870 H2O + 435 ATP + 435 GTP + 9 Ala-tRNA(Ala) + 7 Arg-tRNA(Arg) + 9 Asn-tRNA(Asn) + 21 Asp-tRNA(Asp) + 2 Cys-tRNA(Cys) + 6 Gln-tRNA(Gln) + 12 Glu-tRNA(Glu) + 8 Gly-tRNA(Gly) + 12 His-tRNA(His) + 16 Ile-tRNA(Ile) + 14 Leu-tRNA(Leu) + 18 Lys-tRNA(Lys) + 6 Met-tRNA(Met) + 5 Phe-tRNA(Phe) + 10 Pro-tRNA(Pro) + 12 Ser-tRNA(Ser) + 15 Thr-tRNA(Thr) + 5 Trp-tRNA(Trp) + 10 Tyr-tRNA(Tyr) + 20 Val-tRNA(Val) -> 870 H+ + 870 phosphate + 435 ADP + 435 GDP + 9 tRNA(Ala) + 7 tRNA(Arg) + 9 tRNA(Asn) + 21 tRNA(Asp) + 2 tRNA(Cys) + 6 tRNA(Gln) + 12 tRNA(Glu) + 8 tRNA(Gly) + 12 tRNA(His) + 16 tRNA(Ile) + 14 tRNA(Leu) + 18 tRNA(Lys) + 6 tRNA(Met) + 5 tRNA(Phe) + 10 tRNA(Pro) + 12 tRNA(Ser) + 15 tRNA(Thr) + 5 tRNA(Trp) + 10 tRNA(Tyr) + 20 tRNA(Val) + YGL037C_peptide in the cytoplasm. r_YGL037C_peptide_translation, no gene assigned.
- 1926 H2O + 963 ATP + 963 GTP + 19 Ala-tRNA(Ala) + 18 Arg-tRNA(Arg) + 31 Asn-tRNA(Asn) + 38 Asp-tRNA(Asp) + Cys-tRNA(Cys) + 21 Gln-tRNA(Gln) + 18 Glu-tRNA(Glu) + 17 Gly-tRNA(Gly) + 11 His-tRNA(His) + 35 Ile-tRNA(Ile) + 44 Leu-tRNA(Leu) + 38 Lys-tRNA(Lys) + 13 Met-tRNA(Met) + 22 Phe-tRNA(Phe) + 30 Pro-tRNA(Pro) + 51 Ser-tRNA(Ser) + 23 Thr-tRNA(Thr) + 11 Trp-tRNA(Trp) + 18 Tyr-tRNA(Tyr) + 22 Val-tRNA(Val) -> 1926 H+ + 1926 phosphate + 963 ADP + 963 GDP + 19 tRNA(Ala) + 18 tRNA(Arg) + 31 tRNA(Asn) + 38 tRNA(Asp) + tRNA(Cys) + 21 tRNA(Gln) + 18 tRNA(Glu) + 17 tRNA(Gly) + 11 tRNA(His) + 35 tRNA(Ile) + 44 tRNA(Leu) + 38 tRNA(Lys) + 13 tRNA(Met) + 22 tRNA(Phe) + 30 tRNA(Pro) + 51 tRNA(Ser) + 23 tRNA(Thr) + 11 tRNA(Trp) + 18 tRNA(Tyr) + 22 tRNA(Val) + YGL038C_peptide in the cytoplasm. r_YGL038C_peptide_translation, no gene assigned.
- 1374 H2O + 687 ATP + 687 GTP + 34 Ala-tRNA(Ala) + 21 Arg-tRNA(Arg) + 13 Asn-tRNA(Asn) + 24 Asp-tRNA(Asp) + 9 Cys-tRNA(Cys) + 6 Gln-tRNA(Gln) + 19 Glu-tRNA(Glu) + 26 Gly-tRNA(Gly) + 9 His-tRNA(His) + 26 Ile-tRNA(Ile) + 34 Leu-tRNA(Leu) + 15 Lys-tRNA(Lys) + 7 Met-tRNA(Met) + 14 Phe-tRNA(Phe) + 20 Pro-tRNA(Pro) + 19 Ser-tRNA(Ser) + 13 Thr-tRNA(Thr) + 2 Trp-tRNA(Trp) + 14 Tyr-tRNA(Tyr) + 18 Val-tRNA(Val) -> 1374 H+ + 1374 phosphate + 687 ADP + 687 GDP + 34 tRNA(Ala) + 21 tRNA(Arg) + 13 tRNA(Asn) + 24 tRNA(Asp) + 9 tRNA(Cys) + 6 tRNA(Gln) + 19 tRNA(Glu) + 26 tRNA(Gly) + 9 tRNA(His) + 26 tRNA(Ile) + 34 tRNA(Leu) + 15 tRNA(Lys) + 7 tRNA(Met) + 14 tRNA(Phe) + 20 tRNA(Pro) + 19 tRNA(Ser) + 13 tRNA(Thr) + 2 tRNA(Trp) + 14 tRNA(Tyr) + 18 tRNA(Val) + YGL040C_peptide in the cytoplasm. r_YGL040C_peptide_translation, no gene assigned.
- 814 H2O + 407 ATP + 407 GTP + 8 Ala-tRNA(Ala) + 9 Arg-tRNA(Arg) + 6 Asn-tRNA(Asn) + 10 Asp-tRNA(Asp) + 6 Cys-tRNA(Cys) + 13 Gln-tRNA(Gln) + 13 Glu-tRNA(Glu) + 15 Gly-tRNA(Gly) + 4 His-tRNA(His) + 16 Ile-tRNA(Ile) + 20 Leu-tRNA(Leu) + 10 Lys-tRNA(Lys) + 5 Met-tRNA(Met) + 12 Phe-tRNA(Phe) + 8 Pro-tRNA(Pro) + 17 Ser-tRNA(Ser) + 9 Thr-tRNA(Thr) + Trp-tRNA(Trp) + 6 Tyr-tRNA(Tyr) + 15 Val-tRNA(Val) -> 814 H+ + 814 phosphate + 407 ADP + 407 GDP + 8 tRNA(Ala) + 9 tRNA(Arg) + 6 tRNA(Asn) + 10 tRNA(Asp) + 6 tRNA(Cys) + 13 tRNA(Gln) + 13 tRNA(Glu) + 15 tRNA(Gly) + 4 tRNA(His) + 16 tRNA(Ile) + 20 tRNA(Leu) + 10 tRNA(Lys) + 5 tRNA(Met) + 12 tRNA(Phe) + 8 tRNA(Pro) + 17 tRNA(Ser) + 9 tRNA(Thr) + tRNA(Trp) + 6 tRNA(Tyr) + 15 tRNA(Val) + YGL047W_peptide in the cytoplasm. r_YGL047W_peptide_translation, no gene assigned.
- 2046 H2O + 1023 ATP + 1023 GTP + 35 Ala-tRNA(Ala) + 22 Arg-tRNA(Arg) + 24 Asn-tRNA(Asn) + 28 Asp-tRNA(Asp) + 4 Cys-tRNA(Cys) + 15 Gln-tRNA(Gln) + 23 Glu-tRNA(Glu) + 37 Gly-tRNA(Gly) + 21 His-tRNA(His) + 38 Ile-tRNA(Ile) + 42 Leu-tRNA(Leu) + 38 Lys-tRNA(Lys) + 15 Met-tRNA(Met) + 25 Phe-tRNA(Phe) + 18 Pro-tRNA(Pro) + 31 Ser-tRNA(Ser) + 29 Thr-tRNA(Thr) + 15 Trp-tRNA(Trp) + 24 Tyr-tRNA(Tyr) + 27 Val-tRNA(Val) -> 2046 H+ + 2046 phosphate + 1023 ADP + 1023 GDP + 35 tRNA(Ala) + 22 tRNA(Arg) + 24 tRNA(Asn) + 28 tRNA(Asp) + 4 tRNA(Cys) + 15 tRNA(Gln) + 23 tRNA(Glu) + 37 tRNA(Gly) + 21 tRNA(His) + 38 tRNA(Ile) + 42 tRNA(Leu) + 38 tRNA(Lys) + 15 tRNA(Met) + 25 tRNA(Phe) + 18 tRNA(Pro) + 31 tRNA(Ser) + 29 tRNA(Thr) + 15 tRNA(Trp) + 24 tRNA(Tyr) + 27 tRNA(Val) + YGL055W_peptide in the cytoplasm. r_YGL055W_peptide_translation, no gene assigned.
- 4718 H2O + 2359 ATP + 2359 GTP + 102 Ala-tRNA(Ala) + 66 Arg-tRNA(Arg) + 46 Asn-tRNA(Asn) + 77 Asp-tRNA(Asp) + 12 Cys-tRNA(Cys) + 50 Gln-tRNA(Gln) + 75 Glu-tRNA(Glu) + 90 Gly-tRNA(Gly) + 29 His-tRNA(His) + 72 Ile-tRNA(Ile) + 104 Leu-tRNA(Leu) + 65 Lys-tRNA(Lys) + 27 Met-tRNA(Met) + 47 Phe-tRNA(Phe) + 55 Pro-tRNA(Pro) + 60 Ser-tRNA(Ser) + 63 Thr-tRNA(Thr) + 8 Trp-tRNA(Trp) + 31 Tyr-tRNA(Tyr) + 100 Val-tRNA(Val) -> 4718 H+ + 4718 phosphate + 2359 ADP + 2359 GDP + 102 tRNA(Ala) + 66 tRNA(Arg) + 46 tRNA(Asn) + 77 tRNA(Asp) + 12 tRNA(Cys) + 50 tRNA(Gln) + 75 tRNA(Glu) + 90 tRNA(Gly) + 29 tRNA(His) + 72 tRNA(Ile) + 104 tRNA(Leu) + 65 tRNA(Lys) + 27 tRNA(Met) + 47 tRNA(Phe) + 55 tRNA(Pro) + 60 tRNA(Ser) + 63 tRNA(Thr) + 8 tRNA(Trp) + 31 tRNA(Tyr) + 100 tRNA(Val) + YGL062W_peptide in the cytoplasm. r_YGL062W_peptide_translation, no gene assigned.
- 1486 H2O + 743 ATP + 743 GTP + 27 Ala-tRNA(Ala) + 28 Arg-tRNA(Arg) + 16 Asn-tRNA(Asn) + 15 Asp-tRNA(Asp) + 11 Cys-tRNA(Cys) + 18 Gln-tRNA(Gln) + 20 Glu-tRNA(Glu) + 26 Gly-tRNA(Gly) + 11 His-tRNA(His) + 20 Ile-tRNA(Ile) + 40 Leu-tRNA(Leu) + 16 Lys-tRNA(Lys) + 10 Met-tRNA(Met) + 15 Phe-tRNA(Phe) + 21 Pro-tRNA(Pro) + 21 Ser-tRNA(Ser) + 17 Thr-tRNA(Thr) + 5 Trp-tRNA(Trp) + 14 Tyr-tRNA(Tyr) + 20 Val-tRNA(Val) -> 1486 H+ + 1486 phosphate + 743 ADP + 743 GDP + 27 tRNA(Ala) + 28 tRNA(Arg) + 16 tRNA(Asn) + 15 tRNA(Asp) + 11 tRNA(Cys) + 18 tRNA(Gln) + 20 tRNA(Glu) + 26 tRNA(Gly) + 11 tRNA(His) + 20 tRNA(Ile) + 40 tRNA(Leu) + 16 tRNA(Lys) + 10 tRNA(Met) + 15 tRNA(Phe) + 21 tRNA(Pro) + 21 tRNA(Ser) + 17 tRNA(Thr) + 5 tRNA(Trp) + 14 tRNA(Tyr) + 20 tRNA(Val) + YGL063W_peptide in the cytoplasm. r_YGL063W_peptide_translation, no gene assigned.
- 2018 H2O + 1009 ATP + 1009 GTP + 30 Ala-tRNA(Ala) + 15 Arg-tRNA(Arg) + 25 Asn-tRNA(Asn) + 22 Asp-tRNA(Asp) + 6 Cys-tRNA(Cys) + 19 Gln-tRNA(Gln) + 37 Glu-tRNA(Glu) + 22 Gly-tRNA(Gly) + 10 His-tRNA(His) + 43 Ile-tRNA(Ile) + 53 Leu-tRNA(Leu) + 37 Lys-tRNA(Lys) + 9 Met-tRNA(Met) + 37 Phe-tRNA(Phe) + 19 Pro-tRNA(Pro) + 32 Ser-tRNA(Ser) + 23 Thr-tRNA(Thr) + 7 Trp-tRNA(Trp) + 25 Tyr-tRNA(Tyr) + 33 Val-tRNA(Val) -> 2018 H+ + 2018 phosphate + 1009 ADP + 1009 GDP + 30 tRNA(Ala) + 15 tRNA(Arg) + 25 tRNA(Asn) + 22 tRNA(Asp) + 6 tRNA(Cys) + 19 tRNA(Gln) + 37 tRNA(Glu) + 22 tRNA(Gly) + 10 tRNA(His) + 43 tRNA(Ile) + 53 tRNA(Leu) + 37 tRNA(Lys) + 9 tRNA(Met) + 37 tRNA(Phe) + 19 tRNA(Pro) + 32 tRNA(Ser) + 23 tRNA(Thr) + 7 tRNA(Trp) + 25 tRNA(Tyr) + 33 tRNA(Val) + YGL065C_peptide in the cytoplasm. r_YGL065C_peptide_translation, no gene assigned.
- 1542 H2O + 771 ATP + 771 GTP + 16 Ala-tRNA(Ala) + 16 Arg-tRNA(Arg) + 27 Asn-tRNA(Asn) + 20 Asp-tRNA(Asp) + 13 Cys-tRNA(Cys) + 10 Gln-tRNA(Gln) + 23 Glu-tRNA(Glu) + 20 Gly-tRNA(Gly) + 6 His-tRNA(His) + 29 Ile-tRNA(Ile) + 33 Leu-tRNA(Leu) + 23 Lys-tRNA(Lys) + 5 Met-tRNA(Met) + 23 Phe-tRNA(Phe) + 17 Pro-tRNA(Pro) + 35 Ser-tRNA(Ser) + 26 Thr-tRNA(Thr) + 5 Trp-tRNA(Trp) + 16 Tyr-tRNA(Tyr) + 22 Val-tRNA(Val) -> 1542 H+ + 1542 phosphate + 771 ADP + 771 GDP + 16 tRNA(Ala) + 16 tRNA(Arg) + 27 tRNA(Asn) + 20 tRNA(Asp) + 13 tRNA(Cys) + 10 tRNA(Gln) + 23 tRNA(Glu) + 20 tRNA(Gly) + 6 tRNA(His) + 29 tRNA(Ile) + 33 tRNA(Leu) + 23 tRNA(Lys) + 5 tRNA(Met) + 23 tRNA(Phe) + 17 tRNA(Pro) + 35 tRNA(Ser) + 26 tRNA(Thr) + 5 tRNA(Trp) + 16 tRNA(Tyr) + 22 tRNA(Val) + YGL067W_peptide in the cytoplasm. r_YGL067W_peptide_translation, no gene assigned.
- 2258 H2O + 1129 ATP + 1129 GTP + 46 Ala-tRNA(Ala) + 12 Arg-tRNA(Arg) + 23 Asn-tRNA(Asn) + 17 Asp-tRNA(Asp) + 16 Cys-tRNA(Cys) + 9 Gln-tRNA(Gln) + 23 Glu-tRNA(Glu) + 43 Gly-tRNA(Gly) + 14 His-tRNA(His) + 45 Ile-tRNA(Ile) + 54 Leu-tRNA(Leu) + 24 Lys-tRNA(Lys) + 16 Met-tRNA(Met) + 43 Phe-tRNA(Phe) + 22 Pro-tRNA(Pro) + 57 Ser-tRNA(Ser) + 28 Thr-tRNA(Thr) + 15 Trp-tRNA(Trp) + 19 Tyr-tRNA(Tyr) + 38 Val-tRNA(Val) -> 2258 H+ + 2258 phosphate + 1129 ADP + 1129 GDP + 46 tRNA(Ala) + 12 tRNA(Arg) + 23 tRNA(Asn) + 17 tRNA(Asp) + 16 tRNA(Cys) + 9 tRNA(Gln) + 23 tRNA(Glu) + 43 tRNA(Gly) + 14 tRNA(His) + 45 tRNA(Ile) + 54 tRNA(Leu) + 24 tRNA(Lys) + 16 tRNA(Met) + 43 tRNA(Phe) + 22 tRNA(Pro) + 57 tRNA(Ser) + 28 tRNA(Thr) + 15 tRNA(Trp) + 19 tRNA(Tyr) + 38 tRNA(Val) + YGL077C_peptide in the cytoplasm. r_YGL077C_peptide_translation, no gene assigned.
- 526 H2O + 263 ATP + 263 GTP + 10 Ala-tRNA(Ala) + 3 Arg-tRNA(Arg) + 4 Asn-tRNA(Asn) + 4 Asp-tRNA(Asp) + Cys-tRNA(Cys) + 6 Gln-tRNA(Gln) + 7 Glu-tRNA(Glu) + 7 Gly-tRNA(Gly) + 2 His-tRNA(His) + 7 Ile-tRNA(Ile) + 12 Leu-tRNA(Leu) + 15 Lys-tRNA(Lys) + 4 Met-tRNA(Met) + 9 Phe-tRNA(Phe) + 6 Pro-tRNA(Pro) + 7 Ser-tRNA(Ser) + 11 Thr-tRNA(Thr) + 2 Trp-tRNA(Trp) + 9 Tyr-tRNA(Tyr) + 5 Val-tRNA(Val) -> 526 H+ + 526 phosphate + 263 ADP + 263 GDP + 10 tRNA(Ala) + 3 tRNA(Arg) + 4 tRNA(Asn) + 4 tRNA(Asp) + tRNA(Cys) + 6 tRNA(Gln) + 7 tRNA(Glu) + 7 tRNA(Gly) + 2 tRNA(His) + 7 tRNA(Ile) + 12 tRNA(Leu) + 15 tRNA(Lys) + 4 tRNA(Met) + 9 tRNA(Phe) + 6 tRNA(Pro) + 7 tRNA(Ser) + 11 tRNA(Thr) + 2 tRNA(Trp) + 9 tRNA(Tyr) + 5 tRNA(Val) + YGL080W_peptide in the cytoplasm. r_YGL080W_peptide_translation, no gene assigned.
- 2246 H2O + 1123 ATP + 1123 GTP + 36 Ala-tRNA(Ala) + 29 Arg-tRNA(Arg) + 27 Asn-tRNA(Asn) + 20 Asp-tRNA(Asp) + 6 Cys-tRNA(Cys) + 9 Gln-tRNA(Gln) + 18 Glu-tRNA(Glu) + 21 Gly-tRNA(Gly) + 14 His-tRNA(His) + 55 Ile-tRNA(Ile) + 71 Leu-tRNA(Leu) + 28 Lys-tRNA(Lys) + 13 Met-tRNA(Met) + 45 Phe-tRNA(Phe) + 20 Pro-tRNA(Pro) + 44 Ser-tRNA(Ser) + 25 Thr-tRNA(Thr) + 18 Trp-tRNA(Trp) + 28 Tyr-tRNA(Tyr) + 34 Val-tRNA(Val) -> 2246 H+ + 2246 phosphate + 1123 ADP + 1123 GDP + 36 tRNA(Ala) + 29 tRNA(Arg) + 27 tRNA(Asn) + 20 tRNA(Asp) + 6 tRNA(Cys) + 9 tRNA(Gln) + 18 tRNA(Glu) + 21 tRNA(Gly) + 14 tRNA(His) + 55 tRNA(Ile) + 71 tRNA(Leu) + 28 tRNA(Lys) + 13 tRNA(Met) + 45 tRNA(Phe) + 20 tRNA(Pro) + 44 tRNA(Ser) + 25 tRNA(Thr) + 18 tRNA(Trp) + 28 tRNA(Tyr) + 34 tRNA(Val) + YGL084C_peptide in the cytoplasm. r_YGL084C_peptide_translation, no gene assigned.
- 1950 H2O + 975 ATP + 975 GTP + 22 Ala-tRNA(Ala) + 20 Arg-tRNA(Arg) + 22 Asn-tRNA(Asn) + 12 Asp-tRNA(Asp) + 11 Cys-tRNA(Cys) + 18 Gln-tRNA(Gln) + 13 Glu-tRNA(Glu) + 35 Gly-tRNA(Gly) + 8 His-tRNA(His) + 62 Ile-tRNA(Ile) + 55 Leu-tRNA(Leu) + 19 Lys-tRNA(Lys) + 15 Met-tRNA(Met) + 27 Phe-tRNA(Phe) + 19 Pro-tRNA(Pro) + 45 Ser-tRNA(Ser) + 25 Thr-tRNA(Thr) + 10 Trp-tRNA(Trp) + 16 Tyr-tRNA(Tyr) + 33 Val-tRNA(Val) -> 1950 H+ + 1950 phosphate + 975 ADP + 975 GDP + 22 tRNA(Ala) + 20 tRNA(Arg) + 22 tRNA(Asn) + 12 tRNA(Asp) + 11 tRNA(Cys) + 18 tRNA(Gln) + 13 tRNA(Glu) + 35 tRNA(Gly) + 8 tRNA(His) + 62 tRNA(Ile) + 55 tRNA(Leu) + 19 tRNA(Lys) + 15 tRNA(Met) + 27 tRNA(Phe) + 19 tRNA(Pro) + 45 tRNA(Ser) + 25 tRNA(Thr) + 10 tRNA(Trp) + 16 tRNA(Tyr) + 33 tRNA(Val) + YGL104C_peptide in the cytoplasm. r_YGL104C_peptide_translation, no gene assigned.
- 2010 H2O + 1005 ATP + 1005 GTP + 35 Ala-tRNA(Ala) + 30 Arg-tRNA(Arg) + 22 Asn-tRNA(Asn) + 23 Asp-tRNA(Asp) + 6 Cys-tRNA(Cys) + 15 Gln-tRNA(Gln) + 36 Glu-tRNA(Glu) + 26 Gly-tRNA(Gly) + 8 His-tRNA(His) + 27 Ile-tRNA(Ile) + 55 Leu-tRNA(Leu) + 46 Lys-tRNA(Lys) + 18 Met-tRNA(Met) + 22 Phe-tRNA(Phe) + 18 Pro-tRNA(Pro) + 44 Ser-tRNA(Ser) + 27 Thr-tRNA(Thr) + 4 Trp-tRNA(Trp) + 15 Tyr-tRNA(Tyr) + 25 Val-tRNA(Val) -> 2010 H+ + 2010 phosphate + 1005 ADP + 1005 GDP + 35 tRNA(Ala) + 30 tRNA(Arg) + 22 tRNA(Asn) + 23 tRNA(Asp) + 6 tRNA(Cys) + 15 tRNA(Gln) + 36 tRNA(Glu) + 26 tRNA(Gly) + 8 tRNA(His) + 27 tRNA(Ile) + 55 tRNA(Leu) + 46 tRNA(Lys) + 18 tRNA(Met) + 22 tRNA(Phe) + 18 tRNA(Pro) + 44 tRNA(Ser) + 27 tRNA(Thr) + 4 tRNA(Trp) + 15 tRNA(Tyr) + 25 tRNA(Val) + YGL119W_peptide in the cytoplasm. r_YGL119W_peptide_translation, no gene assigned.
- 2406 H2O + 1203 ATP + 1203 GTP + 30 Ala-tRNA(Ala) + 22 Arg-tRNA(Arg) + 37 Asn-tRNA(Asn) + 44 Asp-tRNA(Asp) + 10 Cys-tRNA(Cys) + 27 Gln-tRNA(Gln) + 30 Glu-tRNA(Glu) + 32 Gly-tRNA(Gly) + 17 His-tRNA(His) + 52 Ile-tRNA(Ile) + 60 Leu-tRNA(Leu) + 35 Lys-tRNA(Lys) + 15 Met-tRNA(Met) + 23 Phe-tRNA(Phe) + 37 Pro-tRNA(Pro) + 40 Ser-tRNA(Ser) + 27 Thr-tRNA(Thr) + 13 Trp-tRNA(Trp) + 25 Tyr-tRNA(Tyr) + 25 Val-tRNA(Val) -> 2406 H+ + 2406 phosphate + 1203 ADP + 1203 GDP + 30 tRNA(Ala) + 22 tRNA(Arg) + 37 tRNA(Asn) + 44 tRNA(Asp) + 10 tRNA(Cys) + 27 tRNA(Gln) + 30 tRNA(Glu) + 32 tRNA(Gly) + 17 tRNA(His) + 52 tRNA(Ile) + 60 tRNA(Leu) + 35 tRNA(Lys) + 15 tRNA(Met) + 23 tRNA(Phe) + 37 tRNA(Pro) + 40 tRNA(Ser) + 27 tRNA(Thr) + 13 tRNA(Trp) + 25 tRNA(Tyr) + 25 tRNA(Val) + YGL125W_peptide in the cytoplasm. r_YGL125W_peptide_translation, no gene assigned.
- 2470 H2O + 1235 ATP + 1235 GTP + 29 Ala-tRNA(Ala) + 27 Arg-tRNA(Arg) + 15 Asn-tRNA(Asn) + 26 Asp-tRNA(Asp) + 4 Cys-tRNA(Cys) + 13 Gln-tRNA(Gln) + 32 Glu-tRNA(Glu) + 22 Gly-tRNA(Gly) + 17 His-tRNA(His) + 44 Ile-tRNA(Ile) + 89 Leu-tRNA(Leu) + 35 Lys-tRNA(Lys) + 11 Met-tRNA(Met) + 65 Phe-tRNA(Phe) + 33 Pro-tRNA(Pro) + 52 Ser-tRNA(Ser) + 28 Thr-tRNA(Thr) + 15 Trp-tRNA(Trp) + 32 Tyr-tRNA(Tyr) + 28 Val-tRNA(Val) -> 2470 H+ + 2470 phosphate + 1235 ADP + 1235 GDP + 29 tRNA(Ala) + 27 tRNA(Arg) + 15 tRNA(Asn) + 26 tRNA(Asp) + 4 tRNA(Cys) + 13 tRNA(Gln) + 32 tRNA(Glu) + 22 tRNA(Gly) + 17 tRNA(His) + 44 tRNA(Ile) + 89 tRNA(Leu) + 35 tRNA(Lys) + 11 tRNA(Met) + 65 tRNA(Phe) + 33 tRNA(Pro) + 52 tRNA(Ser) + 28 tRNA(Thr) + 15 tRNA(Trp) + 32 tRNA(Tyr) + 28 tRNA(Val) + YGL142C_peptide in the cytoplasm. r_YGL142C_peptide_translation, no gene assigned.
- 1510 H2O + 755 ATP + 755 GTP + 28 Ala-tRNA(Ala) + 22 Arg-tRNA(Arg) + 13 Asn-tRNA(Asn) + 20 Asp-tRNA(Asp) + 5 Cys-tRNA(Cys) + 13 Gln-tRNA(Gln) + 25 Glu-tRNA(Glu) + 36 Gly-tRNA(Gly) + 8 His-tRNA(His) + 24 Ile-tRNA(Ile) + 20 Leu-tRNA(Leu) + 24 Lys-tRNA(Lys) + 12 Met-tRNA(Met) + 17 Phe-tRNA(Phe) + 21 Pro-tRNA(Pro) + 31 Ser-tRNA(Ser) + 24 Thr-tRNA(Thr) + 8 Tyr-tRNA(Tyr) + 26 Val-tRNA(Val) -> 1510 H+ + 1510 phosphate + 755 ADP + 755 GDP + 28 tRNA(Ala) + 22 tRNA(Arg) + 13 tRNA(Asn) + 20 tRNA(Asp) + 5 tRNA(Cys) + 13 tRNA(Gln) + 25 tRNA(Glu) + 36 tRNA(Gly) + 8 tRNA(His) + 24 tRNA(Ile) + 20 tRNA(Leu) + 24 tRNA(Lys) + 12 tRNA(Met) + 17 tRNA(Phe) + 21 tRNA(Pro) + 31 tRNA(Ser) + 24 tRNA(Thr) + 8 tRNA(Tyr) + 26 tRNA(Val) + YGL148W_peptide in the cytoplasm. r_YGL148W_peptide_translation, no gene assigned.
- 1094 H2O + 547 ATP + 547 GTP + 12 Ala-tRNA(Ala) + 8 Arg-tRNA(Arg) + 14 Asn-tRNA(Asn) + 15 Asp-tRNA(Asp) + 8 Cys-tRNA(Cys) + 8 Gln-tRNA(Gln) + 20 Glu-tRNA(Glu) + 16 Gly-tRNA(Gly) + 2 His-tRNA(His) + 20 Ile-tRNA(Ile) + 29 Leu-tRNA(Leu) + 15 Lys-tRNA(Lys) + 7 Met-tRNA(Met) + 23 Phe-tRNA(Phe) + 10 Pro-tRNA(Pro) + 23 Ser-tRNA(Ser) + 17 Thr-tRNA(Thr) + 3 Trp-tRNA(Trp) + 7 Tyr-tRNA(Tyr) + 16 Val-tRNA(Val) -> 1094 H+ + 1094 phosphate + 547 ADP + 547 GDP + 12 tRNA(Ala) + 8 tRNA(Arg) + 14 tRNA(Asn) + 15 tRNA(Asp) + 8 tRNA(Cys) + 8 tRNA(Gln) + 20 tRNA(Glu) + 16 tRNA(Gly) + 2 tRNA(His) + 20 tRNA(Ile) + 29 tRNA(Leu) + 15 tRNA(Lys) + 7 tRNA(Met) + 23 tRNA(Phe) + 10 tRNA(Pro) + 23 tRNA(Ser) + 17 tRNA(Thr) + 3 tRNA(Trp) + 7 tRNA(Tyr) + 16 tRNA(Val) + YGL154C_peptide in the cytoplasm. r_YGL154C_peptide_translation, no gene assigned.
- 4338 H2O + 2169 ATP + 2169 GTP + 47 Ala-tRNA(Ala) + 48 Arg-tRNA(Arg) + 57 Asn-tRNA(Asn) + 70 Asp-tRNA(Asp) + 17 Cys-tRNA(Cys) + 44 Gln-tRNA(Gln) + 65 Glu-tRNA(Glu) + 65 Gly-tRNA(Gly) + 27 His-tRNA(His) + 63 Ile-tRNA(Ile) + 87 Leu-tRNA(Leu) + 84 Lys-tRNA(Lys) + 20 Met-tRNA(Met) + 59 Phe-tRNA(Phe) + 47 Pro-tRNA(Pro) + 89 Ser-tRNA(Ser) + 59 Thr-tRNA(Thr) + 26 Trp-tRNA(Trp) + 46 Tyr-tRNA(Tyr) + 64 Val-tRNA(Val) -> 4338 H+ + 4338 phosphate + 2169 ADP + 2169 GDP + 47 tRNA(Ala) + 48 tRNA(Arg) + 57 tRNA(Asn) + 70 tRNA(Asp) + 17 tRNA(Cys) + 44 tRNA(Gln) + 65 tRNA(Glu) + 65 tRNA(Gly) + 27 tRNA(His) + 63 tRNA(Ile) + 87 tRNA(Leu) + 84 tRNA(Lys) + 20 tRNA(Met) + 59 tRNA(Phe) + 47 tRNA(Pro) + 89 tRNA(Ser) + 59 tRNA(Thr) + 26 tRNA(Trp) + 46 tRNA(Tyr) + 64 tRNA(Val) + YGL156W_peptide in the cytoplasm. r_YGL156W_peptide_translation, no gene assigned.
- 3806 H2O + 1903 ATP + 1903 GTP + 60 Ala-tRNA(Ala) + 35 Arg-tRNA(Arg) + 58 Asn-tRNA(Asn) + 57 Asp-tRNA(Asp) + 14 Cys-tRNA(Cys) + 22 Gln-tRNA(Gln) + 58 Glu-tRNA(Glu) + 55 Gly-tRNA(Gly) + 13 His-tRNA(His) + 74 Ile-tRNA(Ile) + 105 Leu-tRNA(Leu) + 63 Lys-tRNA(Lys) + 32 Met-tRNA(Met) + 43 Phe-tRNA(Phe) + 35 Pro-tRNA(Pro) + 75 Ser-tRNA(Ser) + 66 Thr-tRNA(Thr) + 4 Trp-tRNA(Trp) + 12 Tyr-tRNA(Tyr) + 70 Val-tRNA(Val) -> 3806 H+ + 3806 phosphate + 1903 ADP + 1903 GDP + 60 tRNA(Ala) + 35 tRNA(Arg) + 58 tRNA(Asn) + 57 tRNA(Asp) + 14 tRNA(Cys) + 22 tRNA(Gln) + 58 tRNA(Glu) + 55 tRNA(Gly) + 13 tRNA(His) + 74 tRNA(Ile) + 105 tRNA(Leu) + 63 tRNA(Lys) + 32 tRNA(Met) + 43 tRNA(Phe) + 35 tRNA(Pro) + 75 tRNA(Ser) + 66 tRNA(Thr) + 4 tRNA(Trp) + 12 tRNA(Tyr) + 70 tRNA(Val) + YGL167C_peptide in the cytoplasm. r_YGL167C_peptide_translation, no gene assigned.
- 1710 H2O + 855 ATP + 855 GTP + 33 Ala-tRNA(Ala) + 21 Arg-tRNA(Arg) + 21 Asn-tRNA(Asn) + 24 Asp-tRNA(Asp) + 5 Cys-tRNA(Cys) + 7 Gln-tRNA(Gln) + 26 Glu-tRNA(Glu) + 25 Gly-tRNA(Gly) + 9 His-tRNA(His) + 33 Ile-tRNA(Ile) + 47 Leu-tRNA(Leu) + 28 Lys-tRNA(Lys) + 6 Met-tRNA(Met) + 14 Phe-tRNA(Phe) + 29 Pro-tRNA(Pro) + 35 Ser-tRNA(Ser) + 27 Thr-tRNA(Thr) + 2 Trp-tRNA(Trp) + 8 Tyr-tRNA(Tyr) + 27 Val-tRNA(Val) -> 1710 H+ + 1710 phosphate + 855 ADP + 855 GDP + 33 tRNA(Ala) + 21 tRNA(Arg) + 21 tRNA(Asn) + 24 tRNA(Asp) + 5 tRNA(Cys) + 7 tRNA(Gln) + 26 tRNA(Glu) + 25 tRNA(Gly) + 9 tRNA(His) + 33 tRNA(Ile) + 47 tRNA(Leu) + 28 tRNA(Lys) + 6 tRNA(Met) + 14 tRNA(Phe) + 29 tRNA(Pro) + 35 tRNA(Ser) + 27 tRNA(Thr) + 2 tRNA(Trp) + 8 tRNA(Tyr) + 27 tRNA(Val) + YGL169W_peptide in the cytoplasm. r_YGL169W_peptide_translation, no gene assigned.
- 1866 H2O + 933 ATP + 933 GTP + 19 Ala-tRNA(Ala) + 20 Arg-tRNA(Arg) + 32 Asn-tRNA(Asn) + 31 Asp-tRNA(Asp) + 10 Cys-tRNA(Cys) + 15 Gln-tRNA(Gln) + 18 Glu-tRNA(Glu) + 26 Gly-tRNA(Gly) + 12 His-tRNA(His) + 23 Ile-tRNA(Ile) + 54 Leu-tRNA(Leu) + 32 Lys-tRNA(Lys) + 11 Met-tRNA(Met) + 18 Phe-tRNA(Phe) + 21 Pro-tRNA(Pro) + 40 Ser-tRNA(Ser) + 28 Thr-tRNA(Thr) + 3 Trp-tRNA(Trp) + 12 Tyr-tRNA(Tyr) + 41 Val-tRNA(Val) -> 1866 H+ + 1866 phosphate + 933 ADP + 933 GDP + 19 tRNA(Ala) + 20 tRNA(Arg) + 32 tRNA(Asn) + 31 tRNA(Asp) + 10 tRNA(Cys) + 15 tRNA(Gln) + 18 tRNA(Glu) + 26 tRNA(Gly) + 12 tRNA(His) + 23 tRNA(Ile) + 54 tRNA(Leu) + 32 tRNA(Lys) + 11 tRNA(Met) + 18 tRNA(Phe) + 21 tRNA(Pro) + 40 tRNA(Ser) + 28 tRNA(Thr) + 3 tRNA(Trp) + 12 tRNA(Tyr) + 41 tRNA(Val) + YGL184C_peptide in the cytoplasm. r_YGL184C_peptide_translation, no gene assigned.
- 2322 H2O + 1161 ATP + 1161 GTP + 40 Ala-tRNA(Ala) + 21 Arg-tRNA(Arg) + 20 Asn-tRNA(Asn) + 15 Asp-tRNA(Asp) + 13 Cys-tRNA(Cys) + 9 Gln-tRNA(Gln) + 23 Glu-tRNA(Glu) + 47 Gly-tRNA(Gly) + 10 His-tRNA(His) + 43 Ile-tRNA(Ile) + 55 Leu-tRNA(Leu) + 28 Lys-tRNA(Lys) + 17 Met-tRNA(Met) + 39 Phe-tRNA(Phe) + 17 Pro-tRNA(Pro) + 55 Ser-tRNA(Ser) + 33 Thr-tRNA(Thr) + 18 Trp-tRNA(Trp) + 25 Tyr-tRNA(Tyr) + 52 Val-tRNA(Val) -> 2322 H+ + 2322 phosphate + 1161 ADP + 1161 GDP + 40 tRNA(Ala) + 21 tRNA(Arg) + 20 tRNA(Asn) + 15 tRNA(Asp) + 13 tRNA(Cys) + 9 tRNA(Gln) + 23 tRNA(Glu) + 47 tRNA(Gly) + 10 tRNA(His) + 43 tRNA(Ile) + 55 tRNA(Leu) + 28 tRNA(Lys) + 17 tRNA(Met) + 39 tRNA(Phe) + 17 tRNA(Pro) + 55 tRNA(Ser) + 33 tRNA(Thr) + 18 tRNA(Trp) + 25 tRNA(Tyr) + 52 tRNA(Val) + YGL186C_peptide in the cytoplasm. r_YGL186C_peptide_translation, no gene assigned.
- 626 H2O + 313 ATP + 313 GTP + 7 Ala-tRNA(Ala) + 8 Arg-tRNA(Arg) + 5 Asn-tRNA(Asn) + 10 Asp-tRNA(Asp) + 4 Cys-tRNA(Cys) + 5 Gln-tRNA(Gln) + 9 Glu-tRNA(Glu) + 13 Gly-tRNA(Gly) + 4 His-tRNA(His) + 7 Ile-tRNA(Ile) + 16 Leu-tRNA(Leu) + 10 Lys-tRNA(Lys) + 4 Met-tRNA(Met) + 3 Phe-tRNA(Phe) + 11 Pro-tRNA(Pro) + 10 Ser-tRNA(Ser) + 12 Thr-tRNA(Thr) + 2 Trp-tRNA(Trp) + 5 Tyr-tRNA(Tyr) + 11 Val-tRNA(Val) -> 626 H+ + 626 phosphate + 313 ADP + 313 GDP + 7 tRNA(Ala) + 8 tRNA(Arg) + 5 tRNA(Asn) + 10 tRNA(Asp) + 4 tRNA(Cys) + 5 tRNA(Gln) + 9 tRNA(Glu) + 13 tRNA(Gly) + 4 tRNA(His) + 7 tRNA(Ile) + 16 tRNA(Leu) + 10 tRNA(Lys) + 4 tRNA(Met) + 3 tRNA(Phe) + 11 tRNA(Pro) + 10 tRNA(Ser) + 12 tRNA(Thr) + 2 tRNA(Trp) + 5 tRNA(Tyr) + 11 tRNA(Val) + YGL187C_peptide in the cytoplasm. r_YGL187C_peptide_translation, no gene assigned.
- 522 H2O + 261 ATP + 261 GTP + 13 Ala-tRNA(Ala) + 6 Arg-tRNA(Arg) + 6 Asn-tRNA(Asn) + 8 Asp-tRNA(Asp) + Cys-tRNA(Cys) + 2 Gln-tRNA(Gln) + 9 Glu-tRNA(Glu) + 3 Gly-tRNA(Gly) + 7 His-tRNA(His) + 4 Ile-tRNA(Ile) + 7 Leu-tRNA(Leu) + 12 Lys-tRNA(Lys) + 5 Met-tRNA(Met) + 8 Phe-tRNA(Phe) + 10 Pro-tRNA(Pro) + 7 Ser-tRNA(Ser) + 5 Thr-tRNA(Thr) + 5 Trp-tRNA(Trp) + 3 Tyr-tRNA(Tyr) + 9 Val-tRNA(Val) -> 522 H+ + 522 phosphate + 261 ADP + 261 GDP + 13 tRNA(Ala) + 6 tRNA(Arg) + 6 tRNA(Asn) + 8 tRNA(Asp) + tRNA(Cys) + 2 tRNA(Gln) + 9 tRNA(Glu) + 3 tRNA(Gly) + 7 tRNA(His) + 4 tRNA(Ile) + 7 tRNA(Leu) + 12 tRNA(Lys) + 5 tRNA(Met) + 8 tRNA(Phe) + 10 tRNA(Pro) + 7 tRNA(Ser) + 5 tRNA(Thr) + 5 tRNA(Trp) + 3 tRNA(Tyr) + 9 tRNA(Val) + YGL191W_peptide in the cytoplasm. r_YGL191W_peptide_translation, no gene assigned.
- 1718 H2O + 859 ATP + 859 GTP + 20 Ala-tRNA(Ala) + 15 Arg-tRNA(Arg) + 23 Asn-tRNA(Asn) + 18 Asp-tRNA(Asp) + 13 Cys-tRNA(Cys) + 16 Gln-tRNA(Gln) + 26 Glu-tRNA(Glu) + 24 Gly-tRNA(Gly) + 11 His-tRNA(His) + 20 Ile-tRNA(Ile) + 47 Leu-tRNA(Leu) + 30 Lys-tRNA(Lys) + 8 Met-tRNA(Met) + 19 Phe-tRNA(Phe) + 19 Pro-tRNA(Pro) + 40 Ser-tRNA(Ser) + 28 Thr-tRNA(Thr) + 5 Trp-tRNA(Trp) + 13 Tyr-tRNA(Tyr) + 34 Val-tRNA(Val) -> 1718 H+ + 1718 phosphate + 859 ADP + 859 GDP + 20 tRNA(Ala) + 15 tRNA(Arg) + 23 tRNA(Asn) + 18 tRNA(Asp) + 13 tRNA(Cys) + 16 tRNA(Gln) + 26 tRNA(Glu) + 24 tRNA(Gly) + 11 tRNA(His) + 20 tRNA(Ile) + 47 tRNA(Leu) + 30 tRNA(Lys) + 8 tRNA(Met) + 19 tRNA(Phe) + 19 tRNA(Pro) + 40 tRNA(Ser) + 28 tRNA(Thr) + 5 tRNA(Trp) + 13 tRNA(Tyr) + 34 tRNA(Val) + YGL196W_peptide in the cytoplasm. r_YGL196W_peptide_translation, no gene assigned.
- 2006 H2O + 1003 ATP + 1003 GTP + 33 Ala-tRNA(Ala) + 16 Arg-tRNA(Arg) + 21 Asn-tRNA(Asn) + 32 Asp-tRNA(Asp) + 4 Cys-tRNA(Cys) + 18 Gln-tRNA(Gln) + 30 Glu-tRNA(Glu) + 30 Gly-tRNA(Gly) + 10 His-tRNA(His) + 32 Ile-tRNA(Ile) + 48 Leu-tRNA(Leu) + 37 Lys-tRNA(Lys) + 7 Met-tRNA(Met) + 25 Phe-tRNA(Phe) + 39 Pro-tRNA(Pro) + 37 Ser-tRNA(Ser) + 28 Thr-tRNA(Thr) + 8 Trp-tRNA(Trp) + 22 Tyr-tRNA(Tyr) + 24 Val-tRNA(Val) -> 2006 H+ + 2006 phosphate + 1003 ADP + 1003 GDP + 33 tRNA(Ala) + 16 tRNA(Arg) + 21 tRNA(Asn) + 32 tRNA(Asp) + 4 tRNA(Cys) + 18 tRNA(Gln) + 30 tRNA(Glu) + 30 tRNA(Gly) + 10 tRNA(His) + 32 tRNA(Ile) + 48 tRNA(Leu) + 37 tRNA(Lys) + 7 tRNA(Met) + 25 tRNA(Phe) + 39 tRNA(Pro) + 37 tRNA(Ser) + 28 tRNA(Thr) + 8 tRNA(Trp) + 22 tRNA(Tyr) + 24 tRNA(Val) + YGL202W_peptide in the cytoplasm. r_YGL202W_peptide_translation, no gene assigned.
- 2998 H2O + 1499 ATP + 1499 GTP + 47 Ala-tRNA(Ala) + 35 Arg-tRNA(Arg) + 31 Asn-tRNA(Asn) + 55 Asp-tRNA(Asp) + 8 Cys-tRNA(Cys) + 31 Gln-tRNA(Gln) + 29 Glu-tRNA(Glu) + 50 Gly-tRNA(Gly) + 15 His-tRNA(His) + 48 Ile-tRNA(Ile) + 75 Leu-tRNA(Leu) + 56 Lys-tRNA(Lys) + 16 Met-tRNA(Met) + 34 Phe-tRNA(Phe) + 26 Pro-tRNA(Pro) + 57 Ser-tRNA(Ser) + 46 Thr-tRNA(Thr) + 9 Trp-tRNA(Trp) + 31 Tyr-tRNA(Tyr) + 50 Val-tRNA(Val) -> 2998 H+ + 2998 phosphate + 1499 ADP + 1499 GDP + 47 tRNA(Ala) + 35 tRNA(Arg) + 31 tRNA(Asn) + 55 tRNA(Asp) + 8 tRNA(Cys) + 31 tRNA(Gln) + 29 tRNA(Glu) + 50 tRNA(Gly) + 15 tRNA(His) + 48 tRNA(Ile) + 75 tRNA(Leu) + 56 tRNA(Lys) + 16 tRNA(Met) + 34 tRNA(Phe) + 26 tRNA(Pro) + 57 tRNA(Ser) + 46 tRNA(Thr) + 9 tRNA(Trp) + 31 tRNA(Tyr) + 50 tRNA(Val) + YGL205W_peptide in the cytoplasm. r_YGL205W_peptide_translation, no gene assigned.
- 1126 H2O + 563 ATP + 563 GTP + 16 Ala-tRNA(Ala) + 11 Arg-tRNA(Arg) + 17 Asn-tRNA(Asn) + 20 Asp-tRNA(Asp) + 5 Cys-tRNA(Cys) + 10 Gln-tRNA(Gln) + 16 Glu-tRNA(Glu) + 12 Gly-tRNA(Gly) + 10 His-tRNA(His) + 20 Ile-tRNA(Ile) + 36 Leu-tRNA(Leu) + 19 Lys-tRNA(Lys) + 7 Met-tRNA(Met) + 12 Phe-tRNA(Phe) + 11 Pro-tRNA(Pro) + 16 Ser-tRNA(Ser) + 15 Thr-tRNA(Thr) + Trp-tRNA(Trp) + 12 Tyr-tRNA(Tyr) + 15 Val-tRNA(Val) -> 1126 H+ + 1126 phosphate + 563 ADP + 563 GDP + 16 tRNA(Ala) + 11 tRNA(Arg) + 17 tRNA(Asn) + 20 tRNA(Asp) + 5 tRNA(Cys) + 10 tRNA(Gln) + 16 tRNA(Glu) + 12 tRNA(Gly) + 10 tRNA(His) + 20 tRNA(Ile) + 36 tRNA(Leu) + 19 tRNA(Lys) + 7 tRNA(Met) + 12 tRNA(Phe) + 11 tRNA(Pro) + 16 tRNA(Ser) + 15 tRNA(Thr) + tRNA(Trp) + 12 tRNA(Tyr) + 15 tRNA(Val) + YGL224C_peptide in the cytoplasm. r_YGL224C_peptide_translation, no gene assigned.
- 1354 H2O + 677 ATP + 677 GTP + 29 Ala-tRNA(Ala) + 7 Arg-tRNA(Arg) + 20 Asn-tRNA(Asn) + 8 Asp-tRNA(Asp) + 6 Cys-tRNA(Cys) + 8 Gln-tRNA(Gln) + 5 Glu-tRNA(Glu) + 19 Gly-tRNA(Gly) + 2 His-tRNA(His) + 28 Ile-tRNA(Ile) + 41 Leu-tRNA(Leu) + 17 Lys-tRNA(Lys) + 13 Met-tRNA(Met) + 26 Phe-tRNA(Phe) + 9 Pro-tRNA(Pro) + 37 Ser-tRNA(Ser) + 20 Thr-tRNA(Thr) + 6 Trp-tRNA(Trp) + 11 Tyr-tRNA(Tyr) + 26 Val-tRNA(Val) -> 1354 H+ + 1354 phosphate + 677 ADP + 677 GDP + 29 tRNA(Ala) + 7 tRNA(Arg) + 20 tRNA(Asn) + 8 tRNA(Asp) + 6 tRNA(Cys) + 8 tRNA(Gln) + 5 tRNA(Glu) + 19 tRNA(Gly) + 2 tRNA(His) + 28 tRNA(Ile) + 41 tRNA(Leu) + 17 tRNA(Lys) + 13 tRNA(Met) + 26 tRNA(Phe) + 9 tRNA(Pro) + 37 tRNA(Ser) + 20 tRNA(Thr) + 6 tRNA(Trp) + 11 tRNA(Tyr) + 26 tRNA(Val) + YGL225W_peptide in the cytoplasm. r_YGL225W_peptide_translation, no gene assigned.
- 3214 H2O + 1607 ATP + 1607 GTP + 68 Ala-tRNA(Ala) + 28 Arg-tRNA(Arg) + 33 Asn-tRNA(Asn) + 55 Asp-tRNA(Asp) + 6 Cys-tRNA(Cys) + 33 Gln-tRNA(Gln) + 38 Glu-tRNA(Glu) + 76 Gly-tRNA(Gly) + 17 His-tRNA(His) + 53 Ile-tRNA(Ile) + 69 Leu-tRNA(Leu) + 38 Lys-tRNA(Lys) + 18 Met-tRNA(Met) + 30 Phe-tRNA(Phe) + 40 Pro-tRNA(Pro) + 48 Ser-tRNA(Ser) + 50 Thr-tRNA(Thr) + 6 Trp-tRNA(Trp) + 18 Tyr-tRNA(Tyr) + 79 Val-tRNA(Val) -> 3214 H+ + 3214 phosphate + 1607 ADP + 1607 GDP + 68 tRNA(Ala) + 28 tRNA(Arg) + 33 tRNA(Asn) + 55 tRNA(Asp) + 6 tRNA(Cys) + 33 tRNA(Gln) + 38 tRNA(Glu) + 76 tRNA(Gly) + 17 tRNA(His) + 53 tRNA(Ile) + 69 tRNA(Leu) + 38 tRNA(Lys) + 18 tRNA(Met) + 30 tRNA(Phe) + 40 tRNA(Pro) + 48 tRNA(Ser) + 50 tRNA(Thr) + 6 tRNA(Trp) + 18 tRNA(Tyr) + 79 tRNA(Val) + YGL234W_peptide in the cytoplasm. r_YGL234W_peptide_translation, no gene assigned.